One subsystem of KBase model GCF_000026125.1, a genome-scale metabolic model of Herminiimonas arsenicoxydans: 5 reactions and 8 genes.
The model file names no subsystems; reactions are grouped by the subsystem or pathway that their identifiers have in BiGG, VMH, KEGG or MetaCyc, so a group may be only a fragment of its pathway.

1. Biotin synthase, EC 2.8.1.6
   S-Adenosyl-L-methionine + S + Dethiobiotin -> L-Methionine + H+ + BIOT + 5'-Deoxyadenosine  (cytosol)
   Genes: HEAR_RS00450

2. 2C-methyl-D-erythritol 2,4 cyclodiphosphate dehydratase
   NADH + H+ + 2-C-methyl-D-erythritol2-4-cyclodiphosphate -> H2O + NAD + 1-Hydroxy-2-methyl-2-butenyl 4-diphosphate  (cytosol)
   Genes: HEAR_RS05875

3. thiazole phosphate synthesis
   ATP + L-Tyrosine + L-Cysteine + 1-deoxy-D-xylulose5-phosphate -> H2O + CO2 + PPi + AMP + L-Alanine + 2 H+ + 4-Methyl-5--2-phosphoethyl-thiazole + 4-Hydroxy-benzylalcohol  (cytosol)
   Genes: HEAR_RS10240 and HEAR_RS01225 and HEAR_RS12615 and HEAR_RS01575 and HEAR_RS01580 and HEAR_RS01220

4. 4-amino-2-methyl-5-phosphomethylpyrimidine synthetase
   H2O + NAD + AIR -> NADH + 2 Formate + 4 H+ + 4-Amino-5-phosphomethyl-2-methylpyrimidine  (cytosol)

5. S-adenosylmethione:2-demethylmenaquinone methyltransferase
   S-Adenosyl-L-methionine + 2-Demethylmenaquinone 8 -> S-Adenosyl-homocysteine + H+ + Menaquinone 8  (cytosol)

Subsystem: Cofactor and Prosthetic Group Biosynthesis